Fatty acid synthesis in Clostridium tyrobutyricum DSM 2637
Subsystem of AGORA2 Clostridium tyrobutyricum DSM 2637, a genome-scale metabolic model of Clostridium tyrobutyricum DSM 2637, version 2.01. It holds 105 reactions and 13 genes.

1. 3-oxoacyl-[acyl-carrier-protein] synthase (n-C10:0), EC 2.3.1.41
   H+ + Malonyl-[acyl-carrier protein] + Octanoyl-ACP (n-C8:0ACP) -> 3-Oxodecanoyl-[acyl-carrier protein] + acyl carrier protein + CO2  (cytosol)
   Genes: g.207086.CDS.2183 and (g.207086.CDS.2420 or g.207086.CDS.1909)

2. 3-oxoacyl-[acyl-carrier-protein] reductase (n-C10:0), EC 1.1.1.100
   3-Oxodecanoyl-[acyl-carrier protein] + H+ + NADPH <-> (R)-3-Hydroxydecanoyl-[acyl-carrier protein] + NADP+  (cytosol)
   Genes: g.207086.CDS.2832 or g.207086.CDS.2285 or g.207086.CDS.2080 or g.207086.CDS.2360

3. 3-hydroxyacyl-[acyl-carrier-protein] dehydratase (n-C10:0), EC 4.2.1.59
   (R)-3-Hydroxydecanoyl-[acyl-carrier protein] -> H2O + trans-Dec-2-enoyl-[acyl-carrier protein]  (cytosol)
   Genes: g.207086.CDS.2972

4. 10-methyl-undecanoyl-ACPmalonyl-[acyl-carrier-protein] C-acyltransferase (decarboxylating), EC 2.3.1.41
   10-methyl-undecanoyl-ACP + H+ + Malonyl-[acyl-carrier protein] -> 12-methyl-3-oxo-tridecanoyl-ACP + acyl carrier protein + CO2  (cytosol)
   Genes: (g.207086.CDS.2420 or g.207086.CDS.1909) and g.207086.CDS.2183

5. 12-methyl-3-oxo-tridecanoyl-ACPNADP+ oxidoreductase, EC 1.1.1.100
   12-methyl-3-oxo-tridecanoyl-ACP + H+ + NADPH <-> 12-methyl-3-hydroxy-tridecanoyl-ACP + NADP+  (cytosol)
   Genes: g.207086.CDS.2080 or g.207086.CDS.2360 or g.207086.CDS.2832 or g.207086.CDS.2285

6. 12-methyl-3-hydroxy-tridecanoyl-ACP hydro-lyase, EC 4.2.1.59
   12-methyl-3-hydroxy-tridecanoyl-ACP -> 12-methyl-trans-tridec-2-enoyl-ACP + H2O  (cytosol)
   Genes: g.207086.CDS.2972

7. 3-oxoacyl-[acyl-carrier-protein] synthase (n-C12:0), EC 2.3.1.41
   Decanoyl-ACP (n-C10:0ACP) + H+ + Malonyl-[acyl-carrier protein] -> 3-Oxododecanoyl-[acyl-carrier protein] + acyl carrier protein + CO2  (cytosol)
   Genes: g.207086.CDS.2183 and (g.207086.CDS.2420 or g.207086.CDS.1909)

8. 3-oxoacyl-[acyl-carrier-protein] reductase (n-C12:0), EC 1.1.1.100
   3-Oxododecanoyl-[acyl-carrier protein] + H+ + NADPH <-> (R)-3-Hydroxydodecanoyl-[acyl-carrier protein] + NADP+  (cytosol)
   Genes: g.207086.CDS.2832 or g.207086.CDS.2285 or g.207086.CDS.2080 or g.207086.CDS.2360

9. 3-hydroxyacyl-[acyl-carrier-protein] dehydratase (n-C12:0), EC 4.2.1.59
   (R)-3-Hydroxydodecanoyl-[acyl-carrier protein] -> H2O + trans-Dodec-2-enoyl-[acyl-carrier protein]  (cytosol)
   Genes: g.207086.CDS.2972

10. 12-methyl-tridecanoyl-ACPmalonyl-[acyl-carrier-protein] C-acyltransferase (decarboxylating), EC 2.3.1.41
   12-methyl-tridecanoyl-ACP + H+ + Malonyl-[acyl-carrier protein] -> 14-methyl-3-oxo-pentadecanoyl-ACP + acyl carrier protein + CO2  (cytosol)
   Genes: g.207086.CDS.2183 and (g.207086.CDS.2420 or g.207086.CDS.1909)

11. 14-methyl-3-oxo-pentadecanoyl-ACPNADP+ oxidoreductase, EC 1.1.1.100
   14-methyl-3-oxo-pentadecanoyl-ACP + H+ + NADPH <-> 14-methyl-3-hydroxy-pentadecanoyl-ACP + NADP+  (cytosol)
   Genes: g.207086.CDS.2285 or g.207086.CDS.2832 or g.207086.CDS.2360 or g.207086.CDS.2080

12. 14-methyl-3-hydroxy-pentadecanoyl-ACP hydro-lyase, EC 4.2.1.59
   14-methyl-3-hydroxy-pentadecanoyl-ACP -> 14-methyl-trans-pentadec-2-enoyl-ACP + H2O  (cytosol)
   Genes: g.207086.CDS.2972

13. 3-oxoacyl-[acyl-carrier-protein] synthase (n-C14:0), EC 2.3.1.41
   Dodecanoyl-ACP (n-C12:0ACP) + H+ + Malonyl-[acyl-carrier protein] -> 3-Oxotetradecanoyl-[acyl-carrier protein] + acyl carrier protein + CO2  (cytosol)
   Genes: (g.207086.CDS.2420 or g.207086.CDS.1909) and g.207086.CDS.2183

14. 3-oxoacyl-[acyl-carrier-protein] reductase (n-C14:0), EC 1.1.1.100
   3-Oxotetradecanoyl-[acyl-carrier protein] + H+ + NADPH <-> (R)-3-Hydroxytetradecanoyl-[acyl-carrier protein] + NADP+  (cytosol)
   Genes: g.207086.CDS.2832 or g.207086.CDS.2285 or g.207086.CDS.2080 or g.207086.CDS.2360

15. 3-hydroxyacyl-[acyl-carrier-protein] dehydratase (n-C14:0), EC 4.2.1.59
   (R)-3-Hydroxytetradecanoyl-[acyl-carrier protein] -> H2O + trans-Tetradec-2-enoyl-[acyl-carrier protein]  (cytosol)
   Genes: g.207086.CDS.2972

16. 3-oxoacyl-[acyl-carrier-protein] synthase (n-C16:0), EC 2.3.1.41
   H+ + Malonyl-[acyl-carrier protein] + Myristoyl-ACP (n-C14:0ACP) -> 3-Oxohexadecanoyl-[acyl-carrier protein] + acyl carrier protein + CO2  (cytosol)
   Genes: (g.207086.CDS.1909 or g.207086.CDS.2420) and g.207086.CDS.2183

17. 3-oxoacyl-[acyl-carrier-protein] reductase (n-C16:0), EC 1.1.1.100
   3-Oxohexadecanoyl-[acyl-carrier protein] + H+ + NADPH <-> R-3-hydroxypalmitoyl-[acyl-carrier protein] + NADP+  (cytosol)
   Genes: g.207086.CDS.2832 or g.207086.CDS.2285 or g.207086.CDS.2080 or g.207086.CDS.2360

18. 3-hydroxyacyl-[acyl-carrier-protein] dehydratase (n-C16:0), EC 4.2.1.59
   R-3-hydroxypalmitoyl-[acyl-carrier protein] -> H2O + trans-Hexadec-2-enoyl-[acyl-carrier protein]  (cytosol)
   Genes: g.207086.CDS.2972

19. 3-oxoacyl-[acyl-carrier-protein] synthase (n-C18:0), EC 2.3.1.41
   H+ + Malonyl-[acyl-carrier protein] + Palmitoyl-ACP (n-C16:0ACP) -> 3-Oxooctadecanoyl-[acyl-carrier protein] + acyl carrier protein + CO2  (cytosol)
   Genes: g.207086.CDS.2183 and (g.207086.CDS.2420 or g.207086.CDS.1909)

20. 3-oxoacyl-[acyl-carrier-protein] reductase (n-C18:0), EC 1.1.1.100
   3-Oxooctadecanoyl-[acyl-carrier protein] + H+ + NADPH <-> (R)-3-Hydroxyoctadecanoyl-[acyl-carrier protein] + NADP+  (cytosol)
   Genes: g.207086.CDS.2360 or g.207086.CDS.2080 or g.207086.CDS.2285 or g.207086.CDS.2832

21. 3-hydroxyacyl-[acyl-carrier-protein] dehydratase (n-C18:0), EC 4.2.1.59
   (R)-3-Hydroxyoctadecanoyl-[acyl-carrier protein] -> H2O + trans-octadec-2-enoyl-[acyl-carrier protein]  (cytosol)
   Genes: g.207086.CDS.2972

22. 2-methylpropionyl-ACPmalonyl-[acyl-carrier-protein] C-acyltransferase (decarboxylating), EC 2.3.1.41
   2-methylpropionyl-ACP,isobutyryl-ACP + H+ + Malonyl-[acyl-carrier protein] -> 4-methyl-3-oxo-pentanoyl-ACP + acyl carrier protein + CO2  (cytosol)
   Genes: (g.207086.CDS.2420 or g.207086.CDS.1909) and g.207086.CDS.2183

23. 4-methyl-3-oxo-pentanoyl-ACPNADP+ oxidoreductase, EC 1.1.1.100
   4-methyl-3-oxo-pentanoyl-ACP + H+ + NADPH <-> 4-methyl-3-hydroxy-pentanoyl-ACP + NADP+  (cytosol)
   Genes: g.207086.CDS.2285 or g.207086.CDS.2832 or g.207086.CDS.2360 or g.207086.CDS.2080

24. 4-methyl-3-hydroxy-pentanoyl-ACP hydro-lyase, EC 4.2.1.59
   4-methyl-3-hydroxy-pentanoyl-ACP -> 4-methyl-trans-pent-2-enoyl-ACP + H2O  (cytosol)
   Genes: g.207086.CDS.2972

25. 3-methylbutanoyl-ACPmalonyl-[acyl-carrier-protein] C-acyltransferase (decarboxylating), EC 2.3.1.41
   3-methylbutanoyl-ACP,isovaleryl-ACP + H+ + Malonyl-[acyl-carrier protein] -> 5-methyl-3-oxo-hexanoyl-ACP + acyl carrier protein + CO2  (cytosol)
   Genes: g.207086.CDS.2183 and (g.207086.CDS.1909 or g.207086.CDS.2420)

26. 5-methyl-3-oxo-hexanoyl-ACPNADP+ oxidoreductase, EC 1.1.1.100
   5-methyl-3-oxo-hexanoyl-ACP + H+ + NADPH <-> 5-methyl-3-hydroxy-hexanoyl-ACP + NADP+  (cytosol)
   Genes: g.207086.CDS.2832 or g.207086.CDS.2285 or g.207086.CDS.2080 or g.207086.CDS.2360

27. 5-methyl-3-hydroxy-hexanoyl-ACP hydro-lyase, EC 4.2.1.59
   5-methyl-3-hydroxy-hexanoyl-ACP -> 5-methyl-trans-hex-2-enoyl-ACP + H2O  (cytosol)
   Genes: g.207086.CDS.2972

28. 5-methyl-trans-hex-2-enoyl-ACPNAD+ oxidoreductase (A-specific), EC 1.3.1.9
   5-methyl-trans-hex-2-enoyl-ACP + H+ + NADH -> 5-methyl-hexanoyl-ACP + NAD+  (cytosol)

29. 5-methyl-hexanoyl-ACPmalonyl-[acyl-carrier-protein] C-acyltransferase (decarboxylating), EC 2.3.1.41
   5-methyl-hexanoyl-ACP + H+ + Malonyl-[acyl-carrier protein] -> 7-methyl-3-oxo-octanoyl-ACP + acyl carrier protein + CO2  (cytosol)
   Genes: g.207086.CDS.2183 and (g.207086.CDS.1909 or g.207086.CDS.2420)

30. 7-methyl-3-oxo-octanoyl-ACPNADP+ oxidoreductase, EC 1.1.1.100
   7-methyl-3-oxo-octanoyl-ACP + H+ + NADPH <-> 7-methyl-3-hydroxy-octanoyl-ACP + NADP+  (cytosol)
   Genes: g.207086.CDS.2832 or g.207086.CDS.2285 or g.207086.CDS.2080 or g.207086.CDS.2360

31. 7-methyl-3-hydroxy-octanoyl-ACP hydro-lyase, EC 4.2.1.59
   7-methyl-3-hydroxy-octanoyl-ACP -> 7-methyl-trans-oct-2-enoyl-ACP + H2O  (cytosol)
   Genes: g.207086.CDS.2972

32. 7mtoct2eACP[c][e]:nad[c]P+ oxidoreductase (A-specific), EC 1.3.1.10
   7-methyl-trans-oct-2-enoyl-ACP + H+ + NADPH -> 7-methyl-octanoyl-ACP + NADP+  (cytosol)

33. 7-methyl-octanoyl-ACPmalonyl-[acyl-carrier-protein] C-acyltransferase (decarboxylating), EC 2.3.1.41
   7-methyl-octanoyl-ACP + H+ + Malonyl-[acyl-carrier protein] -> 9-methyl-3-oxo-decanoyl-ACP + acyl carrier protein + CO2  (cytosol)
   Genes: (g.207086.CDS.2420 or g.207086.CDS.1909) and g.207086.CDS.2183

34. 9-methyl-3-oxo-decanoyl-ACPNADP+ oxidoreductase, EC 1.1.1.100
   9-methyl-3-oxo-decanoyl-ACP + H+ + NADPH <-> 9-methyl-3-hydroxy-decanoyl-ACP + NADP+  (cytosol)
   Genes: g.207086.CDS.2360 or g.207086.CDS.2080 or g.207086.CDS.2285 or g.207086.CDS.2832

35. 9-methyl-3-hydroxy-decanoyl-ACP hydro-lyase, EC 4.2.1.59
   9-methyl-3-hydroxy-decanoyl-ACP -> 9-methyl-trans-dec-2-enoyl-ACP + H2O  (cytosol)
   Genes: g.207086.CDS.2972

36. 9-methyl-trans-dec-2-enoyl-ACPNAD+ oxidoreductase (A-specific), EC 1.3.1.9
   9-methyl-trans-dec-2-enoyl-ACP + H+ + NADH -> 9-methyl-decanoyl-ACP + NAD+  (cytosol)

37. 9-methyl-decanoyl-ACPmalonyl-[acyl-carrier-protein] C-acyltransferase (decarboxylating), EC 2.3.1.41
   9-methyl-decanoyl-ACP + H+ + Malonyl-[acyl-carrier protein] -> 11-methyl-3-oxo-dodecanoyl-ACP + acyl carrier protein + CO2  (cytosol)
   Genes: (g.207086.CDS.1909 or g.207086.CDS.2420) and g.207086.CDS.2183

38. 11-methyl-3-oxo-dodecanoyl-ACPNADP+ oxidoreductase, EC 1.1.1.100
   11-methyl-3-oxo-dodecanoyl-ACP + H+ + NADPH <-> 11-methyl-3-hydroxy-dodecanoyl-ACP + NADP+  (cytosol)
   Genes: g.207086.CDS.2360 or g.207086.CDS.2080 or g.207086.CDS.2285 or g.207086.CDS.2832

39. 11-methyl-3-hydroxy-dodecanoyl-ACP hydro-lyase, EC 4.2.1.59
   11-methyl-3-hydroxy-dodecanoyl-ACP -> 11-methyl-trans-dodec-2-enoyl-ACP + H2O  (cytosol)
   Genes: g.207086.CDS.2972

40. 11-methyl-trans-dodec-2-enoyl-ACPNAD+ oxidoreductase (A-specific), EC 1.3.1.9
   11-methyl-trans-dodec-2-enoyl-ACP + H+ + NADH -> 11-methyl-dodecanoyl-ACP + NAD+  (cytosol)

41. 11-methyl-dodecanoyl-ACPmalonyl-[acyl-carrier-protein] C-acyltransferase (decarboxylating), EC 2.3.1.41
   11-methyl-dodecanoyl-ACP + H+ + Malonyl-[acyl-carrier protein] -> 13-methyl-3-oxo-tetra-decanoyl-ACP + acyl carrier protein + CO2  (cytosol)
   Genes: (g.207086.CDS.2420 or g.207086.CDS.1909) and g.207086.CDS.2183

42. 13-methyl-3-oxo-tetra-decanoyl-ACPNADP+ oxidoreductase, EC 1.1.1.100
   13-methyl-3-oxo-tetra-decanoyl-ACP + H+ + NADPH <-> 13-methyl-3-hydroxy-tetra-decanoyl-ACP + NADP+  (cytosol)
   Genes: g.207086.CDS.2360 or g.207086.CDS.2080 or g.207086.CDS.2285 or g.207086.CDS.2832

43. 13-methyl-3-hydroxy-tetra-decanoyl-ACP hydro-lyase, EC 4.2.1.59
   13-methyl-3-hydroxy-tetra-decanoyl-ACP -> 13-methyl-trans-tetra-dec-2-enoyl-ACP + H2O  (cytosol)
   Genes: g.207086.CDS.2972

44. 13-methyl-trans-tetra-dec-2-enoyl-ACPNAD+ oxidoreductase (A-specific), EC 1.3.1.9
   13-methyl-trans-tetra-dec-2-enoyl-ACP + H+ + NADH -> 13-methyl-tetra-decanoyl-ACP + NAD+  (cytosol)

45. 13-methyl-tetra-decanoyl-ACPmalonyl-[acyl-carrier-protein] C-acyltransferase (decarboxylating), EC 2.3.1.41
   13-methyl-tetra-decanoyl-ACP + H+ + Malonyl-[acyl-carrier protein] -> 15-methyl-3-oxo-hexa-decanoyl-ACP + acyl carrier protein + CO2  (cytosol)
   Genes: g.207086.CDS.2183 and (g.207086.CDS.2420 or g.207086.CDS.1909)

46. 15-methyl-3-oxo-hexa-decanoyl-ACPNADP+ oxidoreductase, EC 1.1.1.100
   15-methyl-3-oxo-hexa-decanoyl-ACP + H+ + NADPH <-> 15-methyl-3-hydroxy-hexa-decanoyl-ACP + NADP+  (cytosol)
   Genes: g.207086.CDS.2080 or g.207086.CDS.2360 or g.207086.CDS.2832 or g.207086.CDS.2285

47. 15-methyl-3-hydroxy-hexa-decanoyl-ACP hydro-lyase, EC 4.2.1.59
   15-methyl-3-hydroxy-hexa-decanoyl-ACP -> 15-methyl-trans-hexa-dec-2-enoyl-ACP + H2O  (cytosol)
   Genes: g.207086.CDS.2972

48. 15-methyl-trans-hexa-dec-2-enoyl-ACPNAD+ oxidoreductase (A-specific), EC 1.3.1.9
   15-methyl-trans-hexa-dec-2-enoyl-ACP + H+ + NADH -> 15-methyl-hexa-decanoyl-ACP + NAD+  (cytosol)

49. 4-methyl-3-oxo-hexanoyl-ACPmalonyl-[acyl-carrier-protein] C-acyltransferase (decarboxylating), EC 2.3.1.41
   2-methylbutanoyl-ACP,2-methylbutyryl-ACP + H+ + Malonyl-[acyl-carrier protein] -> 4-methyl-3-oxo-hexanoyl-ACP + acyl carrier protein + CO2  (cytosol)
   Genes: (g.207086.CDS.1909 or g.207086.CDS.2420) and g.207086.CDS.2183

50. 4-methyl-3-oxo-hexanoyl-ACPNADP+ oxidoreductase, EC 1.1.1.100
   4-methyl-3-oxo-hexanoyl-ACP + H+ + NADPH <-> 4-methyl-3-hydroxy-hexanoyl-ACP + NADP+  (cytosol)
   Genes: g.207086.CDS.2360 or g.207086.CDS.2080 or g.207086.CDS.2285 or g.207086.CDS.2832

51. 4-methyl-3-hydroxy-hexanoyl-ACP hydro-lyase, EC 4.2.1.59
   4-methyl-3-hydroxy-hexanoyl-ACP -> 4-methyl-trans-hex-2-enoyl-ACP + H2O  (cytosol)
   Genes: g.207086.CDS.2972

52. 4-methyl-trans-hex-2-enoyl-ACPNAD+ oxidoreductase (A-specific), EC 1.3.1.9
   4-methyl-trans-hex-2-enoyl-ACP + H+ + NADH -> 4-methyl-hexanoyl-ACP + NAD+  (cytosol)

53. 4-methyl-hexanoyl-ACPmalonyl-[acyl-carrier-protein] C-acyltransferase (decarboxylating), EC 2.3.1.41
   4-methyl-hexanoyl-ACP + H+ + Malonyl-[acyl-carrier protein] -> 6-methyl-3-oxo-octanoyl-ACP + acyl carrier protein + CO2  (cytosol)
   Genes: g.207086.CDS.2183 and (g.207086.CDS.1909 or g.207086.CDS.2420)

54. 6-methyl-3-oxo-octanoyl-ACPNADP+ oxidoreductase, EC 1.1.1.100
   6-methyl-3-oxo-octanoyl-ACP + H+ + NADPH <-> 6-methyl-3-hydroxy-octanoyl-ACP + NADP+  (cytosol)
   Genes: g.207086.CDS.2832 or g.207086.CDS.2285 or g.207086.CDS.2080 or g.207086.CDS.2360

55. 6-methyl-3-hydroxy-octanoyl-ACP hydro-lyase, EC 4.2.1.59
   6-methyl-3-hydroxy-octanoyl-ACP -> 6-methyl-trans-oct-2-enoyl-ACP + H2O  (cytosol)
   Genes: g.207086.CDS.2972

56. 6-methyl-trans-oct-2-enoyl-ACPNAD+ oxidoreductase (A-specific), EC 1.3.1.9
   6-methyl-trans-oct-2-enoyl-ACP + H+ + NADH -> 6-methyl-octanoyl-ACP + NAD+  (cytosol)

57. 6-methyl-octanoyl-ACPmalonyl-[acyl-carrier-protein] C-acyltransferase (decarboxylating), EC 2.3.1.41
   6-methyl-octanoyl-ACP + H+ + Malonyl-[acyl-carrier protein] -> 8-methyl-3-oxo-decanoyl-ACP + acyl carrier protein + CO2  (cytosol)
   Genes: (g.207086.CDS.2420 or g.207086.CDS.1909) and g.207086.CDS.2183

58. 8-methyl-3-oxo-decanoyl-ACPNADP+ oxidoreductase, EC 1.1.1.100
   8-methyl-3-oxo-decanoyl-ACP + H+ + NADPH <-> 8-methyl-3-hydroxy-decanoyl-ACP + NADP+  (cytosol)
   Genes: g.207086.CDS.2832 or g.207086.CDS.2285 or g.207086.CDS.2080 or g.207086.CDS.2360

59. 8-methyl-3-hydroxy-decanoyl-ACP hydro-lyase, EC 4.2.1.59
   8-methyl-3-hydroxy-decanoyl-ACP -> 8-methyl-trans-dec-2-enoyl-ACP + H2O  (cytosol)
   Genes: g.207086.CDS.2972

60. 8-methyl-trans-dec-2-enoyl-ACPNAD+ oxidoreductase (A-specific), EC 1.3.1.9
   8-methyl-trans-dec-2-enoyl-ACP + H+ + NADH -> 8-methyl-decanoyl-ACP + NAD+  (cytosol)

61. 8-methyl-decanoyl-ACPmalonyl-[acyl-carrier-protein] C-acyltransferase (decarboxylating), EC 2.3.1.41
   8-methyl-decanoyl-ACP + H+ + Malonyl-[acyl-carrier protein] -> 10-methyl-3-oxo-dodecanoyl-ACP + acyl carrier protein + CO2  (cytosol)
   Genes: (g.207086.CDS.2420 or g.207086.CDS.1909) and g.207086.CDS.2183

62. 10-methyl-3-oxo-dodecanoyl-ACPNADP+ oxidoreductase, EC 1.1.1.100
   10-methyl-3-oxo-dodecanoyl-ACP + H+ + NADPH <-> 10-methyl-3-hydroxy-dodecanoyl-ACP + NADP+  (cytosol)
   Genes: g.207086.CDS.2285 or g.207086.CDS.2832 or g.207086.CDS.2360 or g.207086.CDS.2080

63. 10-methyl-3-hydroxy-dodecanoyl-ACP hydro-lyase, EC 4.2.1.59
   10-methyl-3-hydroxy-dodecanoyl-ACP -> 10-methyl-trans-dodec-2-enoyl-ACP + H2O  (cytosol)
   Genes: g.207086.CDS.2972

64. 10-methyl-trans-dodec-2-enoyl-ACPNAD+ oxidoreductase (A-specific), EC 1.3.1.9
   10-methyl-trans-dodec-2-enoyl-ACP + H+ + NADH -> 10-methyl-dodecanoyl-ACP + NAD+  (cytosol)

65. 10-methyl-dodecanoyl-ACPmalonyl-[acyl-carrier-protein] C-acyltransferase (decarboxylating), EC 2.3.1.41
   10-methyl-dodecanoyl-ACP + H+ + Malonyl-[acyl-carrier protein] -> 12-methyl-3-oxo-tetra-decanoyl-ACP + acyl carrier protein + CO2  (cytosol)
   Genes: g.207086.CDS.2183 and (g.207086.CDS.2420 or g.207086.CDS.1909)

66. 12-methyl-3-oxo-tetra-decanoyl-ACPNADP+ oxidoreductase, EC 1.1.1.100
   12-methyl-3-oxo-tetra-decanoyl-ACP + H+ + NADPH <-> 12-methyl-3-hydroxy-tetra-decanoyl-ACP + NADP+  (cytosol)
   Genes: g.207086.CDS.2832 or g.207086.CDS.2285 or g.207086.CDS.2080 or g.207086.CDS.2360

67. 12-methyl-3-hydroxy-tetra-decanoyl-ACP hydro-lyase, EC 4.2.1.59
   12-methyl-3-hydroxy-tetra-decanoyl-ACP -> 12-methyl-trans-tetra-dec-2-enoyl-ACP + H2O  (cytosol)
   Genes: g.207086.CDS.2972

68. 12-methyl-trans-tetra-dec-2-enoyl-ACPNAD+ oxidoreductase (A-specific), EC 1.3.1.9
   12-methyl-trans-tetra-dec-2-enoyl-ACP + H+ + NADH -> 12-methyl-tetra-decanoyl-ACP + NAD+  (cytosol)

69. 12-methyl-tetra-decanoyl-ACPmalonyl-[acyl-carrier-protein] C-acyltransferase (decarboxylating), EC 2.3.1.41
   12-methyl-tetra-decanoyl-ACP + H+ + Malonyl-[acyl-carrier protein] -> 14-methyl-3-oxo-hexa-decanoyl-ACP + acyl carrier protein + CO2  (cytosol)
   Genes: g.207086.CDS.2183 and (g.207086.CDS.1909 or g.207086.CDS.2420)

70. 14-methyl-3-oxo-hexa-decanoyl-ACPNADP+ oxidoreductase, EC 1.1.1.100
   14-methyl-3-oxo-hexa-decanoyl-ACP + H+ + NADPH <-> 14-methyl-3-hydroxy-hexa-decanoyl-ACP + NADP+  (cytosol)
   Genes: g.207086.CDS.2360 or g.207086.CDS.2080 or g.207086.CDS.2285 or g.207086.CDS.2832

71. 14-methyl-3-hydroxy-hexa-decanoyl-ACP hydro-lyase, EC 4.2.1.59
   14-methyl-3-hydroxy-hexa-decanoyl-ACP -> 14-methyl-trans-hexa-dec-2-enoyl-ACP + H2O  (cytosol)
   Genes: g.207086.CDS.2972

72. 14mtpalm2eACP[c][e]:nad[c]P+ oxidoreductase (A-specific), EC 1.3.1.10
   14-methyl-trans-hexa-dec-2-enoyl-ACP + H+ + NADPH -> 14-methyl-hexa-decanoyl-ACP + NADP+  (cytosol)

73. 4-methyl-pentanoyl-ACPmalonyl-[acyl-carrier-protein] C-acyltransferase (decarboxylating), EC 2.3.1.41
   4-methyl-pentanoyl-ACP + H+ + Malonyl-[acyl-carrier protein] -> 6-methyl-3-oxo-heptanoyl-ACP + acyl carrier protein + CO2  (cytosol)
   Genes: g.207086.CDS.2183 and (g.207086.CDS.1909 or g.207086.CDS.2420)

74. 6-methyl-3-oxo-heptanoyl-ACPNADP+ oxidoreductase, EC 1.1.1.100
   6-methyl-3-oxo-heptanoyl-ACP + H+ + NADPH <-> 6-methyl-3-hydroxy-heptanoyl-ACP + NADP+  (cytosol)
   Genes: g.207086.CDS.2832 or g.207086.CDS.2285 or g.207086.CDS.2080 or g.207086.CDS.2360

75. 6-methyl-3-hydroxy-heptanoyl-ACP hydro-lyase, EC 4.2.1.59
   6-methyl-3-hydroxy-heptanoyl-ACP -> 6-methyl-trans-hept-2-enoyl-ACP + H2O  (cytosol)
   Genes: g.207086.CDS.2972

76. 3-oxoacyl-[acyl-carrier-protein] synthase (n-C6:0), EC 2.3.1.41
   Butyryl-ACP (n-C4:0ACP) + H+ + Malonyl-[acyl-carrier protein] -> 3-Oxohexanoyl-[acyl-carrier protein] + acyl carrier protein + CO2  (cytosol)
   Genes: (g.207086.CDS.2420 or g.207086.CDS.1909) and g.207086.CDS.2183

77. 3-oxoacyl-[acyl-carrier-protein] reductase (n-C6:0), EC 1.1.1.100
   3-Oxohexanoyl-[acyl-carrier protein] + H+ + NADPH <-> (R)-3-Hydroxyhexanoyl-[acyl-carrier protein] + NADP+  (cytosol)
   Genes: g.207086.CDS.2832 or g.207086.CDS.2285 or g.207086.CDS.2080 or g.207086.CDS.2360

78. 3-hydroxyacyl-[acyl-carrier-protein] dehydratase (n-C6:0), EC 4.2.1.59
   (R)-3-Hydroxyhexanoyl-[acyl-carrier protein] -> H2O + trans-Hex-2-enoyl-[acyl-carrier protein]  (cytosol)
   Genes: g.207086.CDS.2972

79. 6-methyl-heptanoyl-ACPmalonyl-[acyl-carrier-protein] C-acyltransferase (decarboxylating), EC 2.3.1.41
   6-methyl-heptanoyl-ACP + H+ + Malonyl-[acyl-carrier protein] -> 8-methyl-3-oxo-nonanoyl-ACP + acyl carrier protein + CO2  (cytosol)
   Genes: (g.207086.CDS.2420 or g.207086.CDS.1909) and g.207086.CDS.2183

80. 8-methyl-3-oxo-nonanoyl-ACPNADP+ oxidoreductase, EC 1.1.1.100
   8-methyl-3-oxo-nonanoyl-ACP + H+ + NADPH <-> 8-methyl-3-hydroxy-nonanoyl-ACP + NADP+  (cytosol)
   Genes: g.207086.CDS.2832 or g.207086.CDS.2285 or g.207086.CDS.2080 or g.207086.CDS.2360

81. 8-methyl-3-hydroxy-nonanoyl-ACP hydro-lyase, EC 4.2.1.59
   8-methyl-3-hydroxy-nonanoyl-ACP -> 8-methyl-trans-non-2-enoyl-ACP + H2O  (cytosol)
   Genes: g.207086.CDS.2972

82. 3-oxoacyl-[acyl-carrier-protein] synthase (n-C8:0), EC 2.3.1.41
   H+ + Hexanoyl-ACP (n-C6:0ACP) + Malonyl-[acyl-carrier protein] -> 3-Oxooctanoyl-[acyl-carrier protein] + acyl carrier protein + CO2  (cytosol)
   Genes: g.207086.CDS.2183 and (g.207086.CDS.1909 or g.207086.CDS.2420)

83. 3-oxoacyl-[acyl-carrier-protein] reductase (n-C8:0), EC 1.1.1.100
   3-Oxooctanoyl-[acyl-carrier protein] + H+ + NADPH <-> (R)-3-Hydroxyoctanoyl-[acyl-carrier protein] + NADP+  (cytosol)
   Genes: g.207086.CDS.2080 or g.207086.CDS.2360 or g.207086.CDS.2832 or g.207086.CDS.2285

84. 3-hydroxyacyl-[acyl-carrier-protein] dehydratase (n-C8:0), EC 4.2.1.59
   (R)-3-Hydroxyoctanoyl-[acyl-carrier protein] -> H2O + trans-Oct-2-enoyl-[acyl-carrier protein]  (cytosol)
   Genes: g.207086.CDS.2972

85. 8-methyl-nonanoyl-ACPmalonyl-[acyl-carrier-protein] C-acyltransferase (decarboxylating), EC 2.3.1.41
   8-methyl-nonanoyl-ACP + H+ + Malonyl-[acyl-carrier protein] -> 10-methyl-3-oxo-undecanoyl-ACP + acyl carrier protein + CO2  (cytosol)
   Genes: g.207086.CDS.2183 and (g.207086.CDS.1909 or g.207086.CDS.2420)

86. 10-methyl-3-oxo-undecanoyl-ACPNADP+ oxidoreductase, EC 1.1.1.100
   10-methyl-3-oxo-undecanoyl-ACP + H+ + NADPH <-> 10-methyl-3-hydroxy-undecanoyl-ACP + NADP+  (cytosol)
   Genes: g.207086.CDS.2285 or g.207086.CDS.2832 or g.207086.CDS.2360 or g.207086.CDS.2080

87. 10-methyl-3-hydroxy-undecanoyl-ACP hydro-lyase, EC 4.2.1.59
   10-methyl-3-hydroxy-undecanoyl-ACP -> 10-methyl-trans-undec-2-enoyl-ACP + H2O  (cytosol)
   Genes: g.207086.CDS.2972

88. enoyl-[acyl-carrier-protein] reductase (NADH) (n-C12:1), EC 1.3.1.9
   H+ + NADH + trans-3-cis-5-dodecenoyl-[acyl-carrier protein] -> cis-dodec-5-enoyl-[acyl-carrier protein] (n-C12:1) + NAD+  (cytosol)

89. 3-hydroxyacyl-CoA ((R)-3-hydroxybutanoyl-CoA), EC 4.2.1.55
   (R)-3-hydroxybutanoyl-CoA(4-) <-> crotonoyl-CoA(4-) + H2O  (cytosol)
   Genes: g.207086.CDS.2444 or g.207086.CDS.2304 or g.207086.CDS.362

90. 3-hydroxyacyl-CoA dehydratase (3-hydroxybutanoyl-CoA), EC 4.2.1.17
   (S)-3-hydroxybutanoyl-CoA(4-) <-> crotonoyl-CoA(4-) + H2O  (cytosol)

91. fatty-acid--CoA ligase (tetradecanoate)
   ATP + CoA + tetradecanoate (n-C14:0) <-> AMP + Diphosphate + Tetradecanoyl-CoA (n-C14:0CoA)  (cytosol)
   Genes: g.207086.CDS.1689 or g.207086.CDS.486

92. C160 Fatty Acid Activation, EC 6.2.1.3
   ATP + CoA + Hexadecanoate (n-C16:0) -> AMP + Palmitoyl-CoA (n-C16:0CoA) + Diphosphate  (cytosol)
   Genes: g.207086.CDS.1689 or g.207086.CDS.486

93. Fatty-Acid- Coenzyme A Ligase (Hexadecenoate)
   ATP + CoA + Hexadecenoate (n-C16:1) <-> AMP + Hexadecenoyl-CoA (n-C16:1CoA) + Diphosphate  (cytosol)
   Genes: g.207086.CDS.1689 or g.207086.CDS.486

94. C180 Fatty Acid Activation, EC 6.2.1.3
   ATP + CoA + octadecanoate (n-C18:0) -> AMP + Diphosphate + Stearoyl-CoA (n-C18:0CoA)  (cytosol)
   Genes: g.207086.CDS.486 or g.207086.CDS.1689

95. C181 Fatty Acid Activation, EC 6.2.1.3
   ATP + CoA + octadecenoate (n-C18:1) -> AMP + Octadecenoyl-CoA (n-C18:1CoA) + Diphosphate  (cytosol)
   Genes: g.207086.CDS.486 or g.207086.CDS.1689

96. fatty-acid--CoA ligase (ANTEISO15), EC 6.2.1.3
   ATP + CoA + Fatty acid (Anteiso-C15:0) <-> fa4coa,Anteiso-C15:0 CoA Anteisopentadecanoyl-CoA + AMP + Diphosphate  (cytosol)
   Genes: g.207086.CDS.486 or g.207086.CDS.1689

97. fatty-acid--CoA ligase (ANTEISO17), EC 6.2.1.3
   ATP + CoA + Fatty acid (Anteiso-C17:0) <-> fa12coa,Anteiso-C17:0 CoA Anteisoheptadecanoyl-CoA + AMP + Diphosphate  (cytosol)
   Genes: g.207086.CDS.486 or g.207086.CDS.1689

98. fatty-acid--CoA ligase (ISO14), EC 6.2.1.3
   ATP + CoA + Fatty acid (Iso-C14:0) <-> AMP + fa1coa,Iso-C14:0 CoA Isotetradecanoyl-CoA + Diphosphate  (cytosol)
   Genes: g.207086.CDS.1689 or g.207086.CDS.486

99. fatty-acid--CoA ligase (ISO15), EC 6.2.1.3
   ATP + CoA + Fatty acid (Iso-C15:0) <-> AMP + fa3coa,Iso-C15:0 CoA Isopentadecanoyl-CoA + Diphosphate  (cytosol)
   Genes: g.207086.CDS.1689 or g.207086.CDS.486

100. fatty-acid--CoA ligase (ISO16), EC 6.2.1.3
   ATP + CoA + Fatty acid (iso-C16:0) <-> AMP + fa6coa,Iso-C16:0 CoA Isohexadecanoyl-CoA + Diphosphate  (cytosol)
   Genes: g.207086.CDS.486 or g.207086.CDS.1689

101. fatty-acid--CoA ligase (ISO17), EC 6.2.1.3
   ATP + CoA + Fatty acid (Iso-C17:0) <-> AMP + fa11coa, Iso-C17:0 CoA Isoheptadecanoyl-CoA + Diphosphate  (cytosol)
   Genes: g.207086.CDS.1689 or g.207086.CDS.486

102. 3-hydroxyacyl-CoA dehydrogenase (acetoacetyl-CoA), EC 1.1.1.35
   Acetoacetyl-CoA + H+ + NADH <-> (S)-3-hydroxybutanoyl-CoA(4-) + NAD+  (cytosol)

103. beta-ketoacyl-ACP synthase, EC 2.3.1.41
   Acetyl-ACP + H+ + Malonyl-[acyl-carrier protein] -> acyl carrier protein + Acetoacetyl-ACP + CO2  (cytosol)
   Genes: (g.207086.CDS.1909 or g.207086.CDS.2420) and g.207086.CDS.2183

104. 3-oxoacyl-[acyl-carrier-protein] reductase (n-C4:0), EC 1.1.1.100
   Acetoacetyl-ACP + H+ + NADPH <-> (3R)-3-Hydroxyacyl-[acyl-carrier protein] + NADP+  (cytosol)
   Genes: g.207086.CDS.2080 or g.207086.CDS.2360 or g.207086.CDS.2832 or g.207086.CDS.2285

105. 3-hydroxyacyl-[acyl-carrier-protein] dehydratase (n-C4:0), EC 4.2.1.59
   (3R)-3-Hydroxyacyl-[acyl-carrier protein] -> But-2-enoyl-[acyl-carrier protein] + H2O  (cytosol)
   Genes: g.207086.CDS.2972